phaeogem Ectocarpus sp2 MALE: cholesterol biosynthesis II (via 24,25-dihydrolanosterol)
Organism: Ectocarpus
6 reactions and 8 genes.

reaction | equation | compartment | EC | gene rule | PMID
5alpha-cholest-7-en-3beta-ol, NADH:oxygen 5-oxidoreductase | lathosterol + 2 a ferrocytochrome b5 + dioxygen + 2 H+ -> 7-dehydrocholesterol + 2 a ferricytochrome b5 + 2 H2O | cytosol | - | (Ecto_sp2_M_contig966_16557_1) or (Ecto_sp2_M_contig637_13229_1) | -
Cholesterol:NADP+ delta7-oxidoreductase | 7-dehydrocholesterol + NADPH + H+ -> cholesterol + NADP+ | cytosol | - | (Ecto_sp2_M_contig6392_13264_1) or (Ecto_sp2_M_contig7079_14088_1) | -
24,25-dihydrolanosterol 14-demethylase | 24,25-dihydrolanosterol + 3 dioxygen + 3 a reduced [NADPH-hemoprotein reductase] -> 4,4-dimethyl-5-α-cholesta-8,14-dien-3-β-ol + formate + 4 H2O + 3 an oxidized [NADPH-hemoprotein reductase] + H+ | cytosol | - | Ecto_sp2_M_contig4694_10931_1 | -
RXN66-14 | H+ + 4,4-dimethyl-5-α-cholesta-8,14-dien-3-β-ol + NADPH -> 4,4-dimethyl-5α-cholesta-8-en-3β-ol + NADP+ | cytosol | - | (Ecto_sp2_M_contig242_6741_1) or (Ecto_sp2_M_contig9502_16416_1) | -
RXN-13711 | 4,4-dimethyl-5α-cholesta-8-en-3β-ol + 3 dioxygen + 6 a ferrocytochrome b5 + 5 H+ -> 4α-carboxy-4β-methyl-5α-cholesta-8-en-3β-ol + 6 a ferricytochrome b5 + 4 H2O | cytosol | - | predicted_E_siliculosus_1a_M_contig102_690_1_vs_Ecto-sp2_M_contig1559 | -
4α-methyl-cholesta-8-enol 4- monooxygenase | 4α-methyl-5α-cholesta-8-en-3-ol + 3 dioxygen + 6 a ferrocytochrome b5 + 5 H+ -> 4α-carboxy-5α-cholesta-8-en-3β-ol + 6 a ferricytochrome b5 + 4 H2O | cytosol | - | predicted_E_siliculosus_1a_M_contig102_690_1_vs_Ecto-sp2_M_contig1559 | -

Genes: Ecto_sp2_M_contig966_16557_1, Ecto_sp2_M_contig637_13229_1, Ecto_sp2_M_contig4694_10931_1, predicted_E_siliculosus_1a_M_contig102_690_1_vs_Ecto-sp2_M_contig1559, Ecto_sp2_M_contig242_6741_1, Ecto_sp2_M_contig9502_16416_1, Ecto_sp2_M_contig6392_13264_1, Ecto_sp2_M_contig7079_14088_1